One subsystem of Automatically generated model for Zebrafish-Liver-dko - Zebrafish-Liver-dko (SimonLammmm/ad-pd-retinoid), a genome-scale metabolic model of an organism or community that the file does not name: 29 reactions.
The model file names no subsystems; reactions are grouped by the subsystem or pathway that their identifiers have in BiGG, VMH, KEGG or MetaCyc, so a group may be only a fragment of its pathway.

1. 1D-myo-Inositol 4-phosphate phosphohydrolase [cytosol], EC 3.1.3.25
   H2O + 1D-myo-Inositol 4-phosphate -> Phosphate + Myo-Inositol  (cytoplasm)

2. CDP-diacylglycerol:myo-inositol 3-phosphatidyltransferase [endoplasmic reticulum membrane], EC 2.7.8.11
   Myo-Inositol [cytoplasm] + CDP-1,2-diacylglycerol [membrane] -> CMP [cytoplasm] + 1-Phosphatidyl-D-myo-inositol [membrane]

3. 1-Phosphatidyl-D-myo-inositol inositolphosphohydrolase [cytosol], EC 4.6.1.13
   H2O [cytoplasm] + 1-Phosphatidyl-D-myo-inositol [membrane] -> Diacylglycerol [cytoplasm] + 1D-myo-Inositol 1-phosphate [cytoplasm]

4. 1-Phosphatidyl-1D-myo-inositol-4,5-bisphosphate inositoltrisphosphohydrolase [plasma membrane], EC 3.1.4.11
   H2O [cytoplasm] + 1-Phosphatidyl-D-myo-inositol 4,5-bisphosphate [membrane] <-> Diacylglycerol [cytoplasm] + D-myo-Inositol 1,4,5-trisphosphate [cytoplasm]

5. D-myo-Inositol-1,4,5-trisphosphate 5-phosphohydrolase [cytosol], EC 3.1.3.56
   H2O + D-myo-Inositol 1,4,5-trisphosphate -> Phosphate + Mi14p c  (cytoplasm)

6. D-myo-Inositol-1,4-bisphosphate 1-phosphohydrolase [cytosol], EC 3.1.3.57
   H2O + Mi14p c -> Phosphate + 1D-myo-Inositol 4-phosphate  (cytoplasm)

7. ATP:1D-myo-inositol-1,4,5-trisphosphate 3-phosphotransferase [cytosol], EC 2.7.1.127
   ATP + D-myo-Inositol 1,4,5-trisphosphate -> ADP + Inositol 1,3,4,5-tetrakisphosphate  (cytoplasm)

8. D-myo-Inositol 1,3,4,5-tetrakisphosphate 5-phosphohydrolase [cytosol], EC 3.1.3.56
   H2O + Inositol 1,3,4,5-tetrakisphosphate -> Phosphate + Mi134p c  (cytoplasm)

9. D-myo-Inositol 1,3,4-trisphosphate 1-phosphohydrolase [cytosol], EC 3.1.3.57
   H2O + Mi134p c -> Phosphate + Mi34p c  (cytoplasm)

10. D-myo-Inositol-3,4-bisphosphate 4-phosphohydrolase [cytosol], EC 3.1.3.66
   H2O + Mi34p c -> Phosphate + 1D-myo-Inositol 3-phosphate  (cytoplasm)

11. 1D-myo-Inositol 3-phosphate phosphohydrolase [cytosol], EC 3.1.3.25
   H2O + 1D-myo-Inositol 3-phosphate -> Phosphate + Myo-Inositol  (cytoplasm)

12. ATP:1D-myo-inositol-1,3,4-trisphosphate 5-phosphotransferase [cytosol], EC 2.7.1.159
   ATP + Mi134p c -> ADP + Inositol 1,3,4,5-tetrakisphosphate  (cytoplasm)

13. ATP:1-Phosphatidyl-1D-myo-inositol 4-phosphotransferase [Golgi membrane], EC 2.7.1.67
   ATP [cytoplasm] + 1-Phosphatidyl-D-myo-inositol [membrane] -> ADP [cytoplasm] + 1-Phosphatidyl-1D-myo-inositol 4-phosphate [membrane]

14. ATP:1-phosphatidyl-1D-myo-inositol-4-phosphate 5-phosphotransferase [cytosol], EC 2.7.1.68
   ATP [cytoplasm] + 1-Phosphatidyl-1D-myo-inositol 4-phosphate [membrane] -> ADP [cytoplasm] + 1-Phosphatidyl-D-myo-inositol 4,5-bisphosphate [membrane]

15. Phosphatidyl-myo-inositol-4,5-bisphosphate 4-phosphohydrolase [Golgi membrane], EC 3.1.3.36
   H2O [cytoplasm] + 1-Phosphatidyl-D-myo-inositol 4,5-bisphosphate [membrane] <-> Phosphate [cytoplasm] + 1-Phosphatidyl-1D-myo-inositol 4-phosphate [membrane]

16. ATP:1-phosphatidyl-1D-myo-inositol-4-phosphate 5-phosphotransferase [plasma membrane], EC 2.7.1.68
   ATP [cytoplasm] + 1-Phosphatidyl-1D-myo-inositol 4-phosphate [membrane] -> ADP [cytoplasm] + 1-Phosphatidyl-D-myo-inositol 4,5-bisphosphate [membrane]

17. Phosphatidyl-myo-inositol-4,5-bisphosphate 4-phosphohydrolase [plasma membrane], EC 3.1.3.36
   H2O [cytoplasm] + 1-Phosphatidyl-D-myo-inositol 4,5-bisphosphate [membrane] <-> Phosphate [cytoplasm] + 1-Phosphatidyl-1D-myo-inositol 4-phosphate [membrane]

18. ATP:1-phosphatidyl-1D-myo-inositol-4-phosphate 3-phosphotransferase [Golgi membrane], EC 2.7.1.154
   ATP [cytoplasm] + 1-Phosphatidyl-1D-myo-inositol 4-phosphate [membrane] -> ADP [cytoplasm] + 1-Phosphatidyl-1D-myo-inositol 3,4-bisphosphate [membrane]

19. 1-phosphatidyl-1D-myo-inositol-3,4-bisphosphate 4-phosphohydrolase [cytosol], EC 3.1.3.66
   H2O [cytoplasm] + 1-Phosphatidyl-1D-myo-inositol 3,4-bisphosphate [membrane] -> Phosphate [cytoplasm] + 1-Phosphatidyl-1D-myo-inositol 3-phosphate [membrane]

20. 1-Phosphatidyl-1D-myo-inositol 3-phosphate 3-phosphohydrolase [peroxisome]
   H2O [peroxisomal matrix] + 1-Phosphatidyl-1D-myo-inositol 3-phosphate [membrane] -> Phosphate [peroxisomal matrix] + 1-Phosphatidyl-D-myo-inositol [membrane]

21. ATP:1-Phosphatidyl-1D-myo-inositol 4-phosphotransferase [endoplasmic reticulum membrane], EC 2.7.1.67
   ATP [cytoplasm] + 1-Phosphatidyl-D-myo-inositol [membrane] -> ADP [cytoplasm] + 1-Phosphatidyl-1D-myo-inositol 4-phosphate [membrane]

22. ATP:1-phosphatidyl-1D-myo-inositol-4-phosphate 3-phosphotransferase [plasma membrane], EC 2.7.1.154
   ATP [cytoplasm] + 1-Phosphatidyl-1D-myo-inositol 4-phosphate [membrane] -> ADP [cytoplasm] + 1-Phosphatidyl-1D-myo-inositol 3,4-bisphosphate [membrane]

23. 1-phosphatidyl-1D-myo-inositol-3,4-bisphosphate 4-phosphohydrolase [lysosomal membrane], EC 3.1.3.66
   H2O [cytoplasm] + 1-Phosphatidyl-1D-myo-inositol 3,4-bisphosphate [membrane] <-> Phosphate [cytoplasm] + 1-Phosphatidyl-1D-myo-inositol 3-phosphate [membrane]

24. ATP:1-Phosphatidyl-1D-myo-inositol 4-phosphotransferase [plasma membrane], EC 2.7.1.67
   ATP [cytoplasm] + 1-Phosphatidyl-D-myo-inositol [membrane] -> ADP [cytoplasm] + 1-Phosphatidyl-1D-myo-inositol 4-phosphate [membrane]

25. ATP:1-phosphatidyl-1D-myo-inositol 3-phosphotransferase [cytosol], EC 2.7.1.137
   ATP [cytoplasm] + 1-Phosphatidyl-D-myo-inositol [membrane] -> ADP [cytoplasm] + 1-Phosphatidyl-1D-myo-inositol 3-phosphate [membrane]

26. ATP:1-phosphatidyl-1D-myo-inositol 3-phosphotransferase [plasma membrane], EC 2.7.1.154
   ATP [cytoplasm] + 1-Phosphatidyl-D-myo-inositol [membrane] -> ADP [cytoplasm] + 1-Phosphatidyl-1D-myo-inositol 3-phosphate [membrane]

27. ATP:1-phosphatidyl-1D-myo-inositol-4,5-bisphosphate 3-phosphotransferase [plasma membrane], EC 2.7.1.153, 2.7.1.154
   ATP [cytoplasm] + 1-Phosphatidyl-D-myo-inositol 4,5-bisphosphate [membrane] -> ADP [cytoplasm] + Phosphatidylinositol-3,4,5-trisphosphate [membrane]

28. Phosphatidylinositol-3,4,5-trisphosphate 3-phosphohydrolase [cytosol], EC 3.1.3.67
   H2O [cytoplasm] + Phosphatidylinositol-3,4,5-trisphosphate [membrane] -> Phosphate [cytoplasm] + 1-Phosphatidyl-D-myo-inositol 4,5-bisphosphate [membrane]

29. Phosphatidylinositol-3,4,5-trisphosphate 3-phosphohydrolase [nucleus], EC 3.1.3.67
   H2O [nucleoplasm] + Phosphatidylinositol-3,4,5-trisphosphate [membrane] -> Phosphate [nucleoplasm] + 1-Phosphatidyl-D-myo-inositol 4,5-bisphosphate [membrane]

Subsystem: Inositol phosphate metabolism